Cardiolipin Biosynthesis CL(18:1(9Z)/16:1(9Z)/22:5(4Z,7Z,10Z,13Z,16Z)/18:1(9Z)) (SMP0094411, PW095432)

Organism: Rattus norvegicus
Category: Metabolic

Summary
Cardiolipin (CL) is an important component of the inner mitochondrial membrane where it constitutes about 20% of the total lipid composition. It is essential for the optimal function of numerous enzymes that are involved in mitochondrial energy metabolism (Wikipedia). Cardiolipin biosynthesis occurs mainly in the mitochondria, but there also exists an alternative synthesis route for CDP-diacylglycerol that takes place in the endoplasmic reticulum. This second route may supplement this pathway. All membrane-localized enzymes are coloured dark green in the image. First, dihydroxyacetone phosphate (or glycerone phosphate) from glycolysis is used by the cytosolic enzyme glycerol-3-phosphate dehydrogenase [NAD(+)] to synthesize sn-glycerol 3-phosphate. Second, the mitochondrial outer membrane enzyme glycerol-3-phosphate acyltransferase esterifies an acyl-group to the sn-1 position of sn-glycerol 3-phosphate to form 1-acyl-sn-glycerol 3-phosphate (lysophosphatidic acid or LPA). Third, the enzyme 1-acyl-sn-glycerol-3-phosphate acyltransferase converts LPA into phosphatidic acid (PA or 1,2-diacyl-sn-glycerol 3-phosphate) by esterifying an acyl-group to the sn-2 position of the glycerol backbone. PA is then transferred to the inner mitochondrial membrane to continue cardiolipin synthesis. Fourth, magnesium-dependent phosphatidate cytidylyltransferase catalyzes the conversion of PA into CDP-diacylglycerol. Fifth, CDP-diacylglycerol--glycerol-3-phosphate 3-phosphatidyltransferase synthesizes phosphatidylglycerophosphate (PGP). Sixth, phosphatidylglycerophosphatase and protein-tyrosine phosphatase dephosphorylates PGP to form phosphatidylglycerol (PG). Last, cardiolipin synthase catalyzes the synthesis of cardiolipin by transferring a phosphatidyl group from a second CDP-diacylglycerol to PG. It requires a divalent metal cation cofactor.

Reactions and transport
1. NADH + Dihydroxyacetone phosphate + Hydrogen Ion => NAD + Glycerol 3-phosphate; catalyst: Glycerol-3-phosphate dehydrogenase [NAD(+)], cytoplasmic (Gpd1l)
2. Oleoyl-CoA + Glycerol 3-phosphate => Coenzyme A + LPA(18:1(9Z)/0:0); catalyst: Glycerol-3-phosphate acyltransferase 2, mitochondrial (Gpat2)
3. LPA(18:1(9Z)/0:0) + Palmitoleyl-CoA => Coenzyme A + PA(18:1(9Z)/16:1(9Z)); catalyst: 1-acylglycerol-3-phosphate O-acyltransferase 1
4. Transport: PA(18:1(9Z)/16:1(9Z)) [Mitochondrial Outer Membrane] => PA(18:1(9Z)/16:1(9Z)) [Mitochondrial Inner Membrane]
5. PA(18:1(9Z)/16:1(9Z)) + Cytidine triphosphate => CDP-DG(18:1(9Z)/16:1(9Z)) + Pyrophosphate; catalyst: Phosphatidate cytidylyltransferase (Cds2); EC 2.7.7.41
6. CDP-DG(18:1(9Z)/16:1(9Z)) + Glycerol 3-phosphate => Cytidine monophosphate + PGP(18:1(9Z)/16:1(9Z)); catalyst: CDP-diacylglycerol--glycerol-3-phosphate 3-phosphatidyltransferase (Pgs1); EC 2.7.8.5
7. PGP(18:1(9Z)/16:1(9Z)) + Water => PG(18:1(9Z)/16:1(9Z)) + Phosphate; catalyst: Phosphatidylglycerophosphatase and protein-tyrosine phosphatase 1 (Ptpmt1)
8. CDP-DG(22:5(4Z,7Z,10Z,13Z,16Z)/18:1(9Z)) + PG(18:1(9Z)/16:1(9Z)) => Cytidine monophosphate + CL(18:1(9Z)/16:1(9Z)/22:5(4Z,7Z,10Z,13Z,16Z)/18:1(9Z)); catalyst: Cardiolipin synthase (CMP-forming) (Crls1)

Linked pathways
Glycolysis via Dihydroxyacetone phosphate

Proteins
Phosphatidate cytidylyltransferase (Cds2, G3V8W2); Phosphatidylglycerophosphatase and protein-tyrosine phosphatase 1 (Ptpmt1, G3V7B6); CDP-diacylglycerol--glycerol-3-phosphate 3-phosphatidyltransferase (Pgs1, D4A5W8); Cardiolipin synthase (CMP-forming) (Crls1, Q5U2V5); Glycerol-3-phosphate dehydrogenase [NAD(+)] (Gpd1l, D3ZAP9); Glycerol-3-phosphate acyltransferase 2, mitochondrial (Gpat2, D3ZI76); 1-acylglycerol-3-phosphate O-acyltransferase 1

Metabolites
CDP-DG(18:1(9Z)/16:1(9Z)); CDP-DG(22:5(4Z,7Z,10Z,13Z,16Z)/18:1(9Z)); CL(18:1(9Z)/16:1(9Z)/22:5(4Z,7Z,10Z,13Z,16Z)/18:1(9Z)); Coenzyme A; Cytidine monophosphate; Cytidine triphosphate; Dihydroxyacetone phosphate; Glycerol 3-phosphate; Hydrogen Ion; LPA(18:1(9Z)/0:0); NAD; NADH; Oleoyl-CoA; PA(18:1(9Z)/16:1(9Z)); PG(18:1(9Z)/16:1(9Z)); PGP(18:1(9Z)/16:1(9Z)); Palmitoleyl-CoA; Phosphate; Pyrophosphate; Water